A KEGG organism pathway
Organism: Dehalogenimonas sp. WBC-2 (Prokaryotes > Bacteria > Chloroflexota > Dehalogenimonas) (part 1 of 4)
Derived from the reference map by orthology, which does not show that the pathway is active here.

[Reaction sequence 1]
(1) Pyruvate <=> (S)-2-Acetolactate. (S)-2-Acetolactate + CO2 <=> 2 Pyruvate (R00226, EC 2.2.1.6). Catalysed by acetolactate synthase I/II/III large subunit: DGWBC_0794; acetolactate synthase I/III small subunit: DGWBC_0795.
(2) (S)-2-Acetolactate <=> 3-Hydroxy-3-methyl-2-oxobutanoic acid (R05071, EC 1.1.1.86). Catalysed by ketol-acid reductoisomerase: DGWBC_0796.
(3) 3-Hydroxy-3-methyl-2-oxobutanoic acid => (R)-2,3-Dihydroxy-3-methylbutanoate. (R)-2,3-Dihydroxy-3-methylbutanoate + NADP+ <=> 3-Hydroxy-3-methyl-2-oxobutanoic acid + NADPH + H+ (R04440, EC 1.1.1.86). Catalysed by ketol-acid reductoisomerase: DGWBC_0796.
- Alternative to steps 2-3: (S)-2-Acetolactate => (R)-2,3-Dihydroxy-3-methylbutanoate. (R)-2,3-Dihydroxy-3-methylbutanoate + NADP+ <=> (S)-2-Acetolactate + NADPH + H+ (R04439, EC 1.1.1.86). Catalysed by ketol-acid reductoisomerase: DGWBC_0796.
(4) (R)-2,3-Dihydroxy-3-methylbutanoate <=> 3-Methyl-2-oxobutanoic acid. (R)-2,3-Dihydroxy-3-methylbutanoate <=> 3-Methyl-2-oxobutanoic acid + H2O (R04441, EC 4.2.1.9). Catalysed by dihydroxy-acid dehydratase: DGWBC_0793.
(5) 3-Methyl-2-oxobutanoic acid <=> L-Valine. L-Valine + 2-Oxoglutarate <=> 3-Methyl-2-oxobutanoic acid + L-Glutamate (R01214, EC 2.6.1.42). Catalysed by branched-chain amino acid aminotransferase: DGWBC_0198.
(6) New starting compound: 2-Oxobutanoate <=> (S)-2-Aceto-2-hydroxybutanoate. Pyruvate + 2-Oxobutanoate <=> (S)-2-Aceto-2-hydroxybutanoate + CO2 (R08648, EC 2.2.1.6). Catalysed by acetolactate synthase I/II/III large subunit: DGWBC_0794; acetolactate synthase I/III small subunit: DGWBC_0795.
(7) (S)-2-Aceto-2-hydroxybutanoate <=> (R)-3-Hydroxy-3-methyl-2-oxopentanoate (R05069, EC 1.1.1.86). Catalysed by ketol-acid reductoisomerase: DGWBC_0796.
(8) (R)-3-Hydroxy-3-methyl-2-oxopentanoate => (R)-2,3-Dihydroxy-3-methylpentanoate. (R)-2,3-Dihydroxy-3-methylpentanoate + NADP+ <=> (R)-3-Hydroxy-3-methyl-2-oxopentanoate + NADPH + H+ (R05068, EC 1.1.1.86). Catalysed by ketol-acid reductoisomerase: DGWBC_0796.
(9) (R)-2,3-Dihydroxy-3-methylpentanoate <=> (S)-3-Methyl-2-oxopentanoic acid. (R)-2,3-Dihydroxy-3-methylpentanoate <=> (S)-3-Methyl-2-oxopentanoic acid + H2O (R05070, EC 4.2.1.9). Catalysed by dihydroxy-acid dehydratase: DGWBC_0793.
(10) (S)-3-Methyl-2-oxopentanoic acid <=> L-Isoleucine. L-Isoleucine + 2-Oxoglutarate <=> (S)-3-Methyl-2-oxopentanoic acid + L-Glutamate (R02199, EC 2.6.1.42). Catalysed by branched-chain amino acid aminotransferase: DGWBC_0198.

[Reaction sequence 2]
(1) Cob(II)yrinate a,c diamide <=> Adenosyl cobyrinate a,c diamide. 2 ATP + 2 Cob(II)yrinate a,c diamide + [Reduced NADPH---hemoprotein reductase] <=> 2 Triphosphate + 2 Adenosyl cobyrinate a,c diamide + [Oxidized NADPH---hemoprotein reductase] (R12184, EC 2.5.1.17). Catalysed by cob(I)alamin adenosyltransferase: DGWBC_0670, DGWBC_0733.
(2) Adenosyl cobyrinate a,c diamide <=> Adenosyl cobyrinate hexaamide. Adenosyl cobyrinate a,c diamide + 4 L-Glutamine + 4 ATP + 4 H2O <=> Adenosyl cobyrinate hexaamide + 4 L-Glutamate + 4 Orthophosphate + 4 ADP (R05225, EC 6.3.5.10). Catalysed by adenosylcobyric acid synthase: DGWBC_0952.
(3) Adenosyl cobyrinate hexaamide <=> Adenosyl cobinamide. ATP + Adenosyl cobyrinate hexaamide + (R)-1-Aminopropan-2-ol <=> ADP + Orthophosphate + Adenosyl cobinamide (R07302, EC 6.3.1.10). Catalysed by adenosylcobinamide-phosphate synthase: DGWBC_1406.
(4) Adenosyl cobinamide <=> Adenosyl cobinamide phosphate. Adenosyl cobinamide + ATP <=> Adenosyl cobinamide phosphate + ADP (R05221, EC 2.7.1.156). Catalysed by adenosylcobinamide kinase / adenosylcobinamide-phosphate guanylyltransferase: DGWBC_1399. Alternatively: Adenosyl cobinamide + GTP <=> Adenosyl cobinamide phosphate + GDP (R06558, EC 2.7.1.156). Catalysed by adenosylcobinamide kinase / adenosylcobinamide-phosphate guanylyltransferase: DGWBC_1399.
- Alternative to steps 3-4: Adenosyl cobyrinate hexaamide <=> Adenosyl cobinamide phosphate. Adenosyl cobyrinate hexaamide + D-1-Aminopropan-2-ol O-phosphate + ATP <=> Adenosyl cobinamide phosphate + ADP + Orthophosphate (R06529, EC 6.3.1.10). Catalysed by adenosylcobinamide-phosphate synthase: DGWBC_1406.
(5) Adenosyl cobinamide phosphate <=> Adenosine-GDP-cobinamide. Adenosyl cobinamide phosphate + GTP <=> Adenosine-GDP-cobinamide + Diphosphate (R05222, EC 2.7.7.62). Catalysed by adenosylcobinamide kinase / adenosylcobinamide-phosphate guanylyltransferase: DGWBC_1399.
(6) New starting compound: Dimethylbenzimidazole <=> N1-(5-Phospho-alpha-D-ribosyl)-5,6-dimethylbenzimidazole. Nicotinate D-ribonucleotide + Dimethylbenzimidazole <=> Nicotinate + N1-(5-Phospho-alpha-D-ribosyl)-5,6-dimethylbenzimidazole + H+ (R04148, EC 2.4.2.21). Catalysed by nicotinate-nucleotide--dimethylbenzimidazole phosphoribosyltransferase: DGWBC_1402.
(7) N1-(5-Phospho-alpha-D-ribosyl)-5,6-dimethylbenzimidazole <=> alpha-Ribazole. N1-(5-Phospho-alpha-D-ribosyl)-5,6-dimethylbenzimidazole + H2O <=> alpha-Ribazole + Orthophosphate (R04594, EC 3.1.3.73). Catalysed by alpha-ribazole phosphatase: DGWBC_1400.
(8) Adenosine-GDP-cobinamide + alpha-Ribazole <=> Cobamide coenzyme. Cobamide coenzyme + GMP <=> Adenosine-GDP-cobinamide + alpha-Ribazole (R05223, EC 2.7.8.26). Catalysed by adenosylcobinamide-GDP ribazoletransferase: DGWBC_1401.

[Reaction sequence 3]
(1) L-Aspartate <=> 4-Phospho-L-aspartate. ATP + L-Aspartate <=> ADP + 4-Phospho-L-aspartate (R00480, EC 2.7.2.4). Catalysed by aspartate kinase: DGWBC_0149.
(2) 4-Phospho-L-aspartate <=> L-Aspartate 4-semialdehyde. L-Aspartate 4-semialdehyde + Orthophosphate + NADP+ <=> 4-Phospho-L-aspartate + NADPH + H+ (R02291, EC 1.2.1.11). Catalysed by aspartate-semialdehyde dehydrogenase: DGWBC_1108.
(3) L-Aspartate 4-semialdehyde <=> (2S,4S)-4-Hydroxy-2,3,4,5-tetrahydrodipicolinate. L-Aspartate 4-semialdehyde + Pyruvate <=> (2S,4S)-4-Hydroxy-2,3,4,5-tetrahydrodipicolinate + H2O (R10147, EC 4.3.3.7). Catalysed by 4-hydroxy-tetrahydrodipicolinate synthase: DGWBC_1107.
(4) (2S,4S)-4-Hydroxy-2,3,4,5-tetrahydrodipicolinate <=> 2,3,4,5-Tetrahydrodipicolinate. 2,3,4,5-Tetrahydrodipicolinate + NAD+ + H2O <=> (2S,4S)-4-Hydroxy-2,3,4,5-tetrahydrodipicolinate + NADH + H+ (R04198, EC 1.17.1.8). Catalysed by 4-hydroxy-tetrahydrodipicolinate reductase: DGWBC_1109. Alternatively: 2,3,4,5-Tetrahydrodipicolinate + NADP+ + H2O <=> (2S,4S)-4-Hydroxy-2,3,4,5-tetrahydrodipicolinate + NADPH + H+ (R04199, EC 1.17.1.8). Catalysed by 4-hydroxy-tetrahydrodipicolinate reductase: DGWBC_1109.
(5) 2,3,4,5-Tetrahydrodipicolinate <=> LL-2,6-Diaminoheptanedioate. LL-2,6-Diaminoheptanedioate + 2-Oxoglutarate <=> 2,3,4,5-Tetrahydrodipicolinate + L-Glutamate + H2O (R07613, EC 2.6.1.83). Catalysed by LL-diaminopimelate aminotransferase: DGWBC_0843.
(6) LL-2,6-Diaminoheptanedioate <=> meso-2,6-Diaminoheptanedioate (R02735, EC 5.1.1.7). Catalysed by diaminopimelate epimerase: DGWBC_0844.
(7) meso-2,6-Diaminoheptanedioate <=> L-Lysine. meso-2,6-Diaminoheptanedioate <=> L-Lysine + CO2 (R00451, EC 4.1.1.20). Catalysed by diaminopimelate decarboxylase: DGWBC_0823.

[Reaction sequence 4]
(1) Chorismate <=> Anthranilate. Chorismate + Ammonia <=> Anthranilate + Pyruvate + H2O (R00985, EC 4.1.3.27). Catalysed by anthranilate synthase component I: DGWBC_0581; anthranilate synthase component II: DGWBC_0582. Alternatively: Chorismate + L-Glutamine <=> Anthranilate + Pyruvate + L-Glutamate (R00986, EC 4.1.3.27). Catalysed by anthranilate synthase component I: DGWBC_0581; anthranilate synthase component II: DGWBC_0582.
(2) Anthranilate <=> N-(5-Phospho-D-ribosyl)anthranilate. N-(5-Phospho-D-ribosyl)anthranilate + Diphosphate <=> Anthranilate + 5-Phospho-alpha-D-ribose 1-diphosphate (R01073, EC 2.4.2.18). Catalysed by anthranilate phosphoribosyltransferase: DGWBC_0583, DGWBC_1403.
(3) N-(5-Phospho-D-ribosyl)anthranilate <=> 1-(2-Carboxyphenylamino)-1-deoxy-D-ribulose 5-phosphate (R03509, EC 5.3.1.24). Catalysed by phosphoribosylanthranilate isomerase: DGWBC_0585.
(4) 1-(2-Carboxyphenylamino)-1-deoxy-D-ribulose 5-phosphate <=> Indoleglycerol phosphate. 1-(2-Carboxyphenylamino)-1-deoxy-D-ribulose 5-phosphate <=> Indoleglycerol phosphate + CO2 + H2O (R03508, EC 4.1.1.48). Catalysed by indole-3-glycerol phosphate synthase: DGWBC_0584.
(5) Indoleglycerol phosphate <=> L-Tryptophan. L-Serine + Indoleglycerol phosphate <=> L-Tryptophan + D-Glyceraldehyde 3-phosphate + H2O (R02722, EC 4.2.1.20). Catalysed by tryptophan synthase alpha chain: DGWBC_0587; tryptophan synthase beta chain: DGWBC_0586; tryptophan synthase beta chain: DGWBC_0765.

[Reaction sequence 5]
(1) L-Glutamate <=> N-Acetyl-L-glutamate. Acetyl-CoA + L-Glutamate <=> CoA + N-Acetyl-L-glutamate (R00259, EC 2.3.1.1). Catalysed by amino-acid N-acetyltransferase: DGWBC_1307; glutamate N-acetyltransferase / amino-acid N-acetyltransferase: DGWBC_1200.
(2) N-Acetyl-L-glutamate <=> N-Acetyl-L-glutamate 5-phosphate. ATP + N-Acetyl-L-glutamate <=> ADP + N-Acetyl-L-glutamate 5-phosphate (R02649, EC 2.7.2.8). Catalysed by acetylglutamate kinase: DGWBC_1199.
(3) N-Acetyl-L-glutamate 5-phosphate <=> N-Acetyl-L-glutamate 5-semialdehyde. N-Acetyl-L-glutamate 5-semialdehyde + Orthophosphate + NADP+ <=> N-Acetyl-L-glutamate 5-phosphate + NADPH + H+ (R03443, EC 1.2.1.38). Catalysed by N-acetyl-gamma-glutamyl-phosphate reductase: DGWBC_0361.
(4) N-Acetyl-L-glutamate 5-semialdehyde <=> N-Acetylornithine. N-Acetylornithine + 2-Oxoglutarate <=> N-Acetyl-L-glutamate 5-semialdehyde + L-Glutamate (R02283, EC 2.6.1.11). Catalysed by acetylornithine/N-succinyldiaminopimelate aminotransferase: DGWBC_1198.
(5) N-Acetylornithine <=> L-Ornithine. N-Acetylornithine + L-Glutamate <=> L-Ornithine + N-Acetyl-L-glutamate (R02282, EC 2.3.1.35). Catalysed by glutamate N-acetyltransferase / amino-acid N-acetyltransferase: DGWBC_1200.

[Reaction sequence 6]
(1) IMP <=> Xanthosine 5'-phosphate. IMP + NAD+ + H2O <=> Xanthosine 5'-phosphate + NADH + H+ (R01130, EC 1.1.1.205). Catalysed by IMP dehydrogenase: DGWBC_1454.
(2) Xanthosine 5'-phosphate <=> GMP. ATP + Xanthosine 5'-phosphate + Ammonia <=> AMP + Diphosphate + GMP (R01230, EC 6.3.5.2). Catalysed by GMP synthase (glutamine-hydrolysing): DGWBC_0790. Alternatively: ATP + Xanthosine 5'-phosphate + L-Glutamine + H2O <=> AMP + Diphosphate + GMP + L-Glutamate (R01231, EC 6.3.5.2). Catalysed by GMP synthase (glutamine-hydrolysing): DGWBC_0790.
(3) GMP <=> GDP. ATP + GMP <=> ADP + GDP (R00332, EC 2.7.4.8). Catalysed by guanylate kinase: DGWBC_0236.
(4) GDP <=> GTP. ATP + GDP <=> ADP + GTP (R00330, EC 2.7.4.6). Catalysed by nucleoside-diphosphate kinase: DGWBC_1472.

[Reaction sequence 7]
(1) UMP <=> UDP. ATP + UMP <=> ADP + UDP (R00158, EC 2.7.4.22). Catalysed by uridylate kinase: DGWBC_1332.
(2) UDP <=> UTP. ATP + UDP <=> ADP + UTP (R00156, EC 2.7.4.6). Catalysed by nucleoside-diphosphate kinase: DGWBC_1472.
(3) UTP <=> CTP. ATP + UTP + Ammonia <=> ADP + Orthophosphate + CTP (R00571, EC 6.3.4.2). Catalysed by CTP synthase: DGWBC_1666. Alternatively: ATP + UTP + L-Glutamine + H2O <=> ADP + Orthophosphate + CTP + L-Glutamate (R00573, EC 6.3.4.2). Catalysed by CTP synthase: DGWBC_1666.
(4) CTP <=> CDP. ATP + CDP <=> ADP + CTP (R00570, EC 2.7.4.6). Catalysed by nucleoside-diphosphate kinase: DGWBC_1472.

[Reaction sequence 8]
(1) L-Aspartate <=> Iminoaspartate. L-Aspartate + Oxygen <=> Iminoaspartate + Hydrogen peroxide (R00481, EC 1.4.3.16). Catalysed by L-aspartate oxidase: DGWBC_0371.
(2) Iminoaspartate <=> Quinolinate. Quinolinate + 2 H2O + Orthophosphate <=> Iminoaspartate + Glycerone phosphate (R04292, EC 2.5.1.72). Catalysed by quinolinate synthase: DGWBC_1599.
(3) Quinolinate <=> Nicotinate D-ribonucleotide. Nicotinate D-ribonucleotide + Diphosphate + CO2 <=> Quinolinate + 5-Phospho-alpha-D-ribose 1-diphosphate (R03348, EC 2.4.2.19). Catalysed by nicotinate-nucleotide pyrophosphorylase (carboxylating): DGWBC_0372.
(4) Nicotinate D-ribonucleotide <=> Deamino-NAD+. ATP + Nicotinate D-ribonucleotide <=> Diphosphate + Deamino-NAD+ (R03005, EC 2.7.7.18). Catalysed by nicotinate-nucleotide adenylyltransferase: DGWBC_1787.
(5) Deamino-NAD+ <=> NAD+. ATP + Deamino-NAD+ + L-Glutamine + H2O <=> AMP + Diphosphate + NAD+ + L-Glutamate (R00257, EC 6.3.5.1). Catalysed by NAD+ synthase (glutamine-hydrolysing): DGWBC_0769.

[Reaction sequence 9]
(1) D-Fructose 6-phosphate + D-Glyceraldehyde 3-phosphate <=> D-Erythrose 4-phosphate + D-Xylulose 5-phosphate (R01067, EC 2.2.1.1). Catalysed by transketolase: DGWBC_0977.
(2) D-Erythrose 4-phosphate + D-Fructose 6-phosphate <=> Sedoheptulose 7-phosphate + D-Glyceraldehyde 3-phosphate. Sedoheptulose 7-phosphate + D-Glyceraldehyde 3-phosphate <=> D-Erythrose 4-phosphate + D-Fructose 6-phosphate (R08575, EC 2.2.1.2). Catalysed by transaldolase: DGWBC_1665.
(3) Sedoheptulose 7-phosphate + D-Glyceraldehyde 3-phosphate <=> D-Ribose 5-phosphate + D-Xylulose 5-phosphate (R01641, EC 2.2.1.1). Catalysed by transketolase: DGWBC_0977.
(4) D-Xylulose 5-phosphate <=> D-Ribulose 5-phosphate. D-Ribulose 5-phosphate <=> D-Xylulose 5-phosphate (R01529, EC 5.1.3.1). Catalysed by ribulose-phosphate 3-epimerase: DGWBC_0979.
(5) D-Ribulose 5-phosphate <=> D-Ribose 5-phosphate. D-Ribose 5-phosphate <=> D-Ribulose 5-phosphate (R01056, EC 5.3.1.6). Catalysed by ribose 5-phosphate isomerase B: DGWBC_0792, DGWBC_0978.

[Reaction sequence 10]
(1) Pantothenate <=> D-4'-Phosphopantothenate. ATP + Pantothenate <=> ADP + D-4'-Phosphopantothenate (R03018, EC 2.7.1.33). Catalysed by type III pantothenate kinase: DGWBC_0531.
(2) D-4'-Phosphopantothenate <=> (R)-4'-Phosphopantothenoyl-L-cysteine. CTP + D-4'-Phosphopantothenate + L-Cysteine <=> CMP + Diphosphate + (R)-4'-Phosphopantothenoyl-L-cysteine (R04231, EC 6.3.2.5). Catalysed by phosphopantothenoylcysteine decarboxylase / phosphopantothenate---cysteine ligase: DGWBC_0533.
(3) (R)-4'-Phosphopantothenoyl-L-cysteine <=> Pantetheine 4'-phosphate. (R)-4'-Phosphopantothenoyl-L-cysteine <=> Pantetheine 4'-phosphate + CO2 (R03269, EC 4.1.1.36). Catalysed by phosphopantothenoylcysteine decarboxylase / phosphopantothenate---cysteine ligase: DGWBC_0533.
(4) Pantetheine 4'-phosphate <=> Dephospho-CoA. ATP + Pantetheine 4'-phosphate <=> Diphosphate + Dephospho-CoA (R03035, EC 2.7.7.3). Catalysed by pantetheine-phosphate adenylyltransferase: DGWBC_1566.
(5) Dephospho-CoA <=> CoA. ATP + Dephospho-CoA <=> ADP + CoA (R00130, EC 2.7.1.24). Catalysed by dephospho-CoA kinase: DGWBC_1329.

[Reaction sequence 11]
(1) IMP <=> N6-(1,2-Dicarboxyethyl)-AMP. GTP + IMP + L-Aspartate <=> GDP + Orthophosphate + N6-(1,2-Dicarboxyethyl)-AMP (R01135, EC 6.3.4.4). Catalysed by adenylosuccinate synthase: DGWBC_1105.
(2) N6-(1,2-Dicarboxyethyl)-AMP <=> AMP. N6-(1,2-Dicarboxyethyl)-AMP <=> Fumarate + AMP (R01083, EC 4.3.2.2). Catalysed by adenylosuccinate lyase: DGWBC_0786.
(3) AMP <=> ADP. ATP + AMP <=> 2 ADP (R00127, EC 2.7.4.3). Catalysed by adenylate kinase: DGWBC_0502.
(4) ADP <=> ATP. ATP + NDP <=> ADP + Nucleoside triphosphate (R00331, EC 2.7.4.6). Catalysed by nucleoside-diphosphate kinase: DGWBC_1472.

[Reaction sequence 12]
(1) Tetrahydrofolate <=> 5,10-Methylenetetrahydrofolate. 5,10-Methylenetetrahydrofolate + Glycine + H2O <=> Tetrahydrofolate + L-Serine (R00945, EC 2.1.2.1). Catalysed by glycine hydroxymethyltransferase: DGWBC_1364.
(2) 5,10-Methylenetetrahydrofolate <=> 5,10-Methenyltetrahydrofolate. 5,10-Methylenetetrahydrofolate + NADP+ <=> 5,10-Methenyltetrahydrofolate + NADPH (R01220, EC 1.5.1.5). Catalysed by methylenetetrahydrofolate dehydrogenase (NADP+) / methenyltetrahydrofolate cyclohydrolase: DGWBC_1384.
(3) 5,10-Methenyltetrahydrofolate <=> 10-Formyltetrahydrofolate. 5,10-Methenyltetrahydrofolate + H2O <=> 10-Formyltetrahydrofolate + H+ (R01655, EC 3.5.4.9). Catalysed by methylenetetrahydrofolate dehydrogenase (NADP+) / methenyltetrahydrofolate cyclohydrolase: DGWBC_1384.
(4) 10-Formyltetrahydrofolate <=> Tetrahydrofolate. Tetrahydrofolate + Formate + ATP <=> ADP + Orthophosphate + 10-Formyltetrahydrofolate (R00943, EC 6.3.4.3). Catalysed by formate--tetrahydrofolate ligase: DGWBC_1381.

[Reaction sequence 13]
(1) 3-Methyl-2-oxobutanoic acid + Acetyl-CoA <=> alpha-Isopropylmalate. alpha-Isopropylmalate + CoA <=> Acetyl-CoA + 3-Methyl-2-oxobutanoic acid + H2O (R01213, EC 2.3.3.13). Catalysed by 2-isopropylmalate synthase: DGWBC_0797, DGWBC_0802.
(2) alpha-Isopropylmalate => (2R,3S)-3-Isopropylmalate. alpha-Isopropylmalate <=> 2-Isopropylmaleate + H2O (R03968, EC 4.2.1.33). Catalysed by 3-isopropylmalate/(R)-2-methylmalate dehydratase large subunit: DGWBC_0799, DGWBC_1319; 3-isopropylmalate/(R)-2-methylmalate dehydratase small subunit: DGWBC_0800, DGWBC_1318. Then: (2R,3S)-3-Isopropylmalate <=> 2-Isopropylmaleate + H2O (R04001, EC 4.2.1.33). Catalysed by 3-isopropylmalate/(R)-2-methylmalate dehydratase large subunit: DGWBC_0799, DGWBC_1319; 3-isopropylmalate/(R)-2-methylmalate dehydratase small subunit: DGWBC_0800, DGWBC_1318.
(3) (2R,3S)-3-Isopropylmalate <=> 4-Methyl-2-oxopentanoate. (2R,3S)-3-Isopropylmalate + NAD+ <=> (2S)-2-Isopropyl-3-oxosuccinate + NADH + H+ (R04426, EC 1.1.1.85). Catalysed by 3-isopropylmalate dehydrogenase: DGWBC_0801. Then: 4-Methyl-2-oxopentanoate + CO2 <=> (2S)-2-Isopropyl-3-oxosuccinate (R01652). Non-enzymatic.

[Reaction sequence 14]
(1) D-Fructose 6-phosphate <=> D-Glucosamine 6-phosphate. L-Glutamine + D-Fructose 6-phosphate <=> L-Glutamate + D-Glucosamine 6-phosphate (R00768, EC 2.6.1.16). Catalysed by glutamine---fructose-6-phosphate transaminase (isomerizing): DGWBC_0740, DGWBC_0892.
(2) D-Glucosamine 6-phosphate <=> alpha-D-Glucosamine 1-phosphate. alpha-D-Glucosamine 1-phosphate <=> D-Glucosamine 6-phosphate (R02060, EC 5.4.2.10). Catalysed by phosphoglucosamine mutase: DGWBC_0599, DGWBC_0891.
(3) alpha-D-Glucosamine 1-phosphate <=> N-Acetyl-alpha-D-glucosamine 1-phosphate. Acetyl-CoA + alpha-D-Glucosamine 1-phosphate <=> CoA + N-Acetyl-alpha-D-glucosamine 1-phosphate (R05332, EC 2.3.1.157). Catalysed by bifunctional UDP-N-acetylglucosamine pyrophosphorylase / glucosamine-1-phosphate N-acetyltransferase: DGWBC_0738.
(4) N-Acetyl-alpha-D-glucosamine 1-phosphate <=> UDP-N-acetyl-alpha-D-glucosamine. UTP + N-Acetyl-alpha-D-glucosamine 1-phosphate <=> Diphosphate + UDP-N-acetyl-alpha-D-glucosamine (R00416, EC 2.7.7.23). Catalysed by bifunctional UDP-N-acetylglucosamine pyrophosphorylase / glucosamine-1-phosphate N-acetyltransferase: DGWBC_0738.

[Reaction sequence 15]
(1) Carbamoyl phosphate + L-Ornithine <=> L-Citrulline. Carbamoyl phosphate + L-Ornithine <=> Orthophosphate + L-Citrulline (R01398, EC 2.1.3.3). Catalysed by ornithine carbamoyltransferase: DGWBC_0256.
(2) L-Citrulline + L-Aspartate <=> N-(L-Arginino)succinate. ATP + L-Citrulline + L-Aspartate <=> AMP + Diphosphate + N-(L-Arginino)succinate (R01954, EC 6.3.4.5). Catalysed by argininosuccinate synthase: DGWBC_1205.
(3) N-(L-Arginino)succinate <=> L-Arginine + Fumarate. N-(L-Arginino)succinate <=> Fumarate + L-Arginine (R01086, EC 4.3.2.1). Catalysed by argininosuccinate lyase: DGWBC_1206.

[Reaction sequence 16]
(1) L-Serine <=> O-Acetyl-L-serine. L-Serine + Acetyl-CoA <=> O-Acetyl-L-serine + CoA (R00586, EC 2.3.1.30). Catalysed by serine O-acetyltransferase: DGWBC_1601.
(2) O-Acetyl-L-serine + Hydrogen sulfide <=> L-Cysteine. O-Acetyl-L-serine + Hydrogen sulfide <=> L-Cysteine + Acetate (R00897, EC 2.5.1.47). Catalysed by cysteine synthase: DGWBC_0013, DGWBC_1282.

[Reaction sequence 17 (genes listed for only part of it)]
(1) 5-Phospho-alpha-D-ribose 1-diphosphate + L-Glutamine <=> 5-Phosphoribosylamine. 5-Phosphoribosylamine + Diphosphate + L-Glutamate <=> L-Glutamine + 5-Phospho-alpha-D-ribose 1-diphosphate + H2O (R01072, EC 2.4.2.14). Catalysed by amidophosphoribosyltransferase: DGWBC_1215.
(2) 5-Phosphoribosylamine <=> 5'-Phosphoribosylglycinamide. ATP + 5-Phosphoribosylamine + Glycine <=> ADP + Orthophosphate + 5'-Phosphoribosylglycinamide (R04144, EC 6.3.4.13). Catalysed by phosphoribosylamine---glycine ligase: DGWBC_0788.
(3) 5'-Phosphoribosylglycinamide <=> 5'-Phosphoribosyl-N-formylglycinamide. 10-Formyltetrahydrofolate + 5'-Phosphoribosylglycinamide <=> Tetrahydrofolate + 5'-Phosphoribosyl-N-formylglycinamide (R04325, EC 2.1.2.2). Catalysed by phosphoribosylglycinamide formyltransferase 1: DGWBC_0817.
(4) 5'-Phosphoribosyl-N-formylglycinamide <=> 2-(Formamido)-N1-(5'-phosphoribosyl)acetamidine. ATP + 5'-Phosphoribosyl-N-formylglycinamide + L-Glutamine + H2O <=> ADP + Orthophosphate + 2-(Formamido)-N1-(5'-phosphoribosyl)acetamidine + L-Glutamate (R04463, EC 6.3.5.3). Catalysed by phosphoribosylformylglycinamidine synthase subunit PurQ / glutaminase: DGWBC_0355; phosphoribosylformylglycinamidine synthase subunit PurSL: purS (DGWBC_0354).
(5) 2-(Formamido)-N1-(5'-phosphoribosyl)acetamidine <=> Aminoimidazole ribotide. ATP + 2-(Formamido)-N1-(5'-phosphoribosyl)acetamidine <=> ADP + Orthophosphate + Aminoimidazole ribotide (R04208, EC 6.3.3.1). Catalysed by phosphoribosylformylglycinamidine cyclo-ligase: DGWBC_1676.
(6) Aminoimidazole ribotide <=> 5-Carboxyamino-1-(5-phospho-D-ribosyl)imidazole. Reaction R07404. No gene is listed for this step.
(7) 5-Carboxyamino-1-(5-phospho-D-ribosyl)imidazole <=> 1-(5-Phospho-D-ribosyl)-5-amino-4-imidazolecarboxylate. Reaction R07405. No gene is listed for this step.
(8) 1-(5-Phospho-D-ribosyl)-5-amino-4-imidazolecarboxylate <=> 1-(5'-Phosphoribosyl)-5-amino-4-(N-succinocarboxamide)-imidazole. ATP + 1-(5-Phospho-D-ribosyl)-5-amino-4-imidazolecarboxylate + L-Aspartate <=> ADP + Orthophosphate + 1-(5'-Phosphoribosyl)-5-amino-4-(N-succinocarboxamide)-imidazole (R04591, EC 6.3.2.6). Catalysed by phosphoribosylaminoimidazole-succinocarboxamide synthase: DGWBC_0785.
(9) 1-(5'-Phosphoribosyl)-5-amino-4-(N-succinocarboxamide)-imidazole <=> 1-(5'-Phosphoribosyl)-5-amino-4-imidazolecarboxamide. 1-(5'-Phosphoribosyl)-5-amino-4-(N-succinocarboxamide)-imidazole <=> Fumarate + 1-(5'-Phosphoribosyl)-5-amino-4-imidazolecarboxamide (R04559, EC 4.3.2.2). Catalysed by adenylosuccinate lyase: DGWBC_0786.
(10) 1-(5'-Phosphoribosyl)-5-amino-4-imidazolecarboxamide <=> 1-(5'-Phosphoribosyl)-5-formamido-4-imidazolecarboxamide. 10-Formyltetrahydrofolate + 1-(5'-Phosphoribosyl)-5-amino-4-imidazolecarboxamide <=> Tetrahydrofolate + 1-(5'-Phosphoribosyl)-5-formamido-4-imidazolecarboxamide (R04560, EC 2.1.2.3). Catalysed by phosphoribosylaminoimidazolecarboxamide formyltransferase / IMP cyclohydrolase: DGWBC_1678.
(11) 1-(5'-Phosphoribosyl)-5-formamido-4-imidazolecarboxamide <=> IMP. IMP + H2O <=> 1-(5'-Phosphoribosyl)-5-formamido-4-imidazolecarboxamide (R01127, EC 3.5.4.10). Catalysed by phosphoribosylaminoimidazolecarboxamide formyltransferase / IMP cyclohydrolase: DGWBC_1678.

[Reaction sequence 18 (genes listed for only part of it)]
(1) alpha-D-Glucose <=> alpha-D-Glucose 6-phosphate. ATP + alpha-D-Glucose <=> ADP + alpha-D-Glucose 6-phosphate (R01786, EC 2.7.1.2). Catalysed by glucokinase: DGWBC_0219.
(2) alpha-D-Glucose 6-phosphate <=> D-Fructose 6-phosphate (R13199, EC 5.3.1.9). Catalysed by glucose/mannose-6-phosphate isomerase: DGWBC_0513.
(3) D-Fructose 6-phosphate <=> D-Fructose 1,6-bisphosphate. ATP + D-Fructose 6-phosphate <=> ADP + D-Fructose 1,6-bisphosphate (R00756, EC 2.7.1.11). Catalysed by 6-phosphofructokinase 1: DGWBC_1192.
(4) D-Fructose 1,6-bisphosphate <=> Glycerone phosphate + D-Glyceraldehyde 3-phosphate (R01068, EC 4.1.2.13). Catalysed by fructose 1,6-bisphosphate aldolase/phosphatase: DGWBC_0671.
(5) Glycerone phosphate <=> D-Glyceraldehyde 3-phosphate. D-Glyceraldehyde 3-phosphate <=> Glycerone phosphate (R01015, EC 5.3.1.1). Catalysed by triosephosphate isomerase (TIM): DGWBC_0846.
(6) D-Glyceraldehyde 3-phosphate <=> 3-Phospho-D-glyceroyl phosphate. D-Glyceraldehyde 3-phosphate + Orthophosphate + NAD+ <=> 3-Phospho-D-glyceroyl phosphate + NADH + H+ (R01061, EC 1.2.1.12). Catalysed by glyceraldehyde 3-phosphate dehydrogenase (phosphorylating): DGWBC_1058.
(7) 3-Phospho-D-glyceroyl phosphate <=> 3-Phospho-D-glycerate. Reaction R01512. No gene is listed for this step.
(8) 3-Phospho-D-glycerate <=> 2-Phospho-D-glycerate. 2-Phospho-D-glycerate <=> 3-Phospho-D-glycerate (R01518, EC 5.4.2.12). Catalysed by 2,3-bisphosphoglycerate-independent phosphoglycerate mutase: DGWBC_0152, DGWBC_0847.
(9) 2-Phospho-D-glycerate <=> Phosphoenolpyruvate. 2-Phospho-D-glycerate <=> Phosphoenolpyruvate + H2O (R00658, EC 4.2.1.11). Catalysed by enolase 1/2/3: DGWBC_1055.
(10) Phosphoenolpyruvate <=> Pyruvate. ATP + Pyruvate <=> ADP + Phosphoenolpyruvate (R00200, EC 2.7.1.40). Catalysed by pyruvate kinase: DGWBC_1164.

[Reaction sequence 19 (genes listed for only part of it)]
(1) GTP <=> 2,5-Diamino-6-(5-phospho-D-ribosylamino)pyrimidin-4(3H)-one. GTP + 4 H2O <=> Formate + 2,5-Diamino-6-(5-phospho-D-ribosylamino)pyrimidin-4(3H)-one + 2 Orthophosphate (R00425, EC 3.5.4.25). Catalysed by 3,4-dihydroxy 2-butanone 4-phosphate synthase / GTP cyclohydrolase II: DGWBC_0643.
(2) 2,5-Diamino-6-(5-phospho-D-ribosylamino)pyrimidin-4(3H)-one <=> 5-Amino-6-(5'-phosphoribosylamino)uracil. 2,5-Diamino-6-(5-phospho-D-ribosylamino)pyrimidin-4(3H)-one + H2O <=> 5-Amino-6-(5'-phosphoribosylamino)uracil + Ammonia (R03459, EC 3.5.4.26). Catalysed by diaminohydroxyphosphoribosylaminopyrimidine deaminase / 5-amino-6-(5-phosphoribosylamino)uracil reductase: DGWBC_0645.
(3) 5-Amino-6-(5'-phosphoribosylamino)uracil <=> 5-Amino-6-(5'-phospho-D-ribitylamino)uracil. 5-Amino-6-(5'-phospho-D-ribitylamino)uracil + NADP+ <=> 5-Amino-6-(5'-phosphoribosylamino)uracil + NADPH + H+ (R03458, EC 1.1.1.193). Catalysed by diaminohydroxyphosphoribosylaminopyrimidine deaminase / 5-amino-6-(5-phosphoribosylamino)uracil reductase: DGWBC_0645.
(4) 5-Amino-6-(5'-phospho-D-ribitylamino)uracil <=> 5-Amino-6-(1-D-ribitylamino)uracil. Reaction R07280. No gene is listed for this step.
(5) New starting compound: D-Ribulose 5-phosphate <=> L-3,4-Dihydroxybutan-2-one 4-phosphate. D-Ribulose 5-phosphate <=> L-3,4-Dihydroxybutan-2-one 4-phosphate + Formate (R07281, EC 4.1.99.12). Catalysed by 3,4-dihydroxy 2-butanone 4-phosphate synthase / GTP cyclohydrolase II: DGWBC_0643.

This pathway is Metabolic pathways - Dehalogenimonas sp. WBC-2.
KEGG pathway dew01100
Class: Pathway map
